Cardiolipin Biosynthesis CL(18:1(9Z)/22:6(4Z,7Z,10Z,13Z,16Z,19Z)/22:5(4Z,7Z,10Z,13Z,16Z)/18:2(9Z,12Z)) (SMP0293928)

Organism: Mus musculus
Category: Metabolite Pathway / Metabolic

Description:
Cardiolipin (CL) is an important component of the inner mitochondrial membrane where it constitutes about 20% of the total lipid composition. It is essential for the optimal function of numerous enzymes that are involved in mitochondrial energy metabolism (Wikipedia). Cardiolipin biosynthesis occurs mainly in the mitochondria, but there also exists an alternative synthesis route for CDP-diacylglycerol that takes place in the endoplasmic reticulum. This second route may supplement this pathway. All membrane-localized enzymes are coloured dark green in the image. First, dihydroxyacetone phosphate (or glycerone phosphate) from glycolysis is used by the cytosolic enzyme glycerol-3-phosphate dehydrogenase [NAD(+)] to synthesize sn-glycerol 3-phosphate. Second, the mitochondrial outer membrane enzyme glycerol-3-phosphate acyltransferase esterifies an acyl-group to the sn-1 position of sn-glycerol 3-phosphate to form 1-acyl-sn-glycerol 3-phosphate (lysophosphatidic acid or LPA). Third, the enzyme 1-acyl-sn-glycerol-3-phosphate acyltransferase converts LPA into phosphatidic acid (PA or 1,2-diacyl-sn-glycerol 3-phosphate) by esterifying an acyl-group to the sn-2 position of the glycerol backbone. PA is then transferred to the inner mitochondrial membrane to continue cardiolipin synthesis. Fourth, magnesium-dependent phosphatidate cytidylyltransferase catalyzes the conversion of PA into CDP-diacylglycerol. Fifth, CDP-diacylglycerol--glycerol-3-phosphate 3-phosphatidyltransferase synthesizes phosphatidylglycerophosphate (PGP). Sixth, phosphatidylglycerophosphatase and protein-tyrosine phosphatase dephosphorylates PGP to form phosphatidylglycerol (PG). Last, cardiolipin synthase catalyzes the synthesis of cardiolipin by transferring a phosphatidyl group from a second CDP-diacylglycerol to PG. It requires a divalent metal cation cofactor.

References:
PMID 3027100, PMID 3755721, PMID 3015943, PMID 1721057, PMID 16682971, PMID 16141072